AGORA2 Escherichia coli P0305260 3: Phenylalanine metabolism
Organism: Escherichia coli P0305260 3
26 reactions and 26 genes.

reaction | equation | compartment | EC | gene rule | PMID
3-hydroxycinnamate hydroxylase | 3-hydroxycinnamic acid + H+ + NADH + O2 => 2,3-dihydroxicinnamic acid + H2O + NAD+ | cytosol | 1.14.13.- | ECP03052603_RS02145 | -
3-(3-hydroxy-phenyl)propionate hydroxylase | 3-(3-hydroxy-phenyl)propionate + H+ + NADH + O2 => 3-(2,3-Dihydroxyphenyl)propanoate + H2O + NAD+ | cytosol | 1.14.13.- | ECP03052603_RS02145 | -
Cinnamate dioxygenase | trans-Cinnamate + H+ + NADH + O2 => cis-3-(3-carboxyethenyl)-3,5-cyclohexadiene-1,2-diol + NAD+ | cytosol | 1.14.12.19, 1.14.12.- | ECP03052603_RS13960 or ECP03052603_RS13965 | -
2,3-dihydroxycinnamate dehydrogenase | cis-3-(3-carboxyethenyl)-3,5-cyclohexadiene-1,2-diol + NAD+ => 2,3-dihydroxicinnamic acid + H+ + NADH | cytosol | 1.3.1.87 | ECP03052603_RS13975 | -
3-deoxy-D-arabino-heptulosonate 7-phosphate synthetase | D-Erythrose 4-phosphate + H2O + Phosphoenolpyruvate => 2-Dehydro-3-deoxy-D-arabino-heptonate 7-phosphate + phosphate | cytosol | 4.1.2.15 | unknown gene and (ECP03052603_RS09370 or ECP03052603_RS04135 or ECP03052603_RS14415) and unknown gene | -
3-dehydroquinate synthase | 2-Dehydro-3-deoxy-D-arabino-heptonate 7-phosphate => 3-Dehydroquinate + phosphate | cytosol | 4.2.3.4 | ECP03052603_RS18360 | -
3-dehydroquinate dehydratase, irreversible | 3-Dehydroquinate => 3-Dehydroshikimate + H2O | cytosol | 4.2.1.10 | ECP03052603_RS09305 | -
shikimate dehydrogenase | 3-Dehydroshikimate + H+ + NADPH <=> NADP+ + Shikimate | cytosol | 1.1.1.25 | ECP03052603_RS17810 or ECP03052603_RS09300 | -
shikimate kinase | ATP + Shikimate => ADP + H+ + Shikimate 5-phosphate | cytosol | 2.7.1.71 | 1116192.3.3613_1.peg | -
3-phosphoshikimate 1-carboxyvinyltransferase | Phosphoenolpyruvate + Shikimate 5-phosphate <=> 5-O-(1-Carboxyvinyl)-3-phosphoshikimate + phosphate | cytosol | 2.5.1.19 | 1116192.3.999_6.peg | -
chorismate synthase | 5-O-(1-Carboxyvinyl)-3-phosphoshikimate => chorismate + phosphate | cytosol | 4.2.3.5 | 1116192.3.2528.peg | -
chorismate mutase | chorismate => Prephenate | cytosol | 5.4.99.5 | 1116192.3.2812_10_13.peg or 1116192.3.2813_10_23.peg or 1116192.3.542_10.peg | -
L-arogenate:2-oxoglutarate aminotransferase | L-Arogenate + Oxaloacetate <=> L-aspartate + Prephenate | cytosol | 2.6.1.57 | 1116192.3.1019_21.peg or 1116192.3.2203_20.peg or 1116192.3.4318_16.peg | -
prephenate dehydratase | H+ + Prephenate => CO2 + H2O + keto-phenylpyruvate | cytosol | 4.2.1.51 | 1116192.3.2812_10_13.peg | -
Phenylalanine Transaminase | 2-Oxoglutarate + L-phenylalanine <=> L-glutamate + keto-phenylpyruvate | cytosol | 2.6.1.1, 2.6.1.42, 2.6.1.5, 2.6.1.57, 2.6.1.58, 2.6.1.9 | 1116192.3.1019_21.peg or 1116192.3.2203_20.peg or 1116192.3.4318_16.peg | -
Phenylpyruvate:Oxygen Oxidoreductase (Hydroxylating, Decarboxylating) | O2 + keto-phenylpyruvate => 2-Hydroxyphenylacetate + CO2 | cytosol | 1.13.11.27 | ECP03052603_RS22845 | -
2-hydroxy-6-ketonona-2,4-dienedioic acid hydrolase | H2O + 2-Hydroxy-6-oxonona-2,4-diene-1,9-dioate => H+ + 2-Oxopent-4-enoate + Succinate | cytosol | 3.7.1.- | ECP03052603_RS02155 | -
2-oxopent-4-enoate hydratase | H2O + 2-Oxopent-4-enoate => 4-Hydroxy-2-oxopentanoate | cytosol | 4.2.1.80 | ECP03052603_RS02160 | -
4-hydroxy-2-oxopentanoate aldolase | 4-Hydroxy-2-oxopentanoate => Acetaldehyde + Pyruvate | cytosol | 4.1.3.39 | ECP03052603_RS02170 | -
2-hydroxy-6-ketononotrienedioate hydrolase | H2O + 2-hydroxy-6-ketononatrienedioate => Fumarate + H+ + 2-Oxopent-4-enoate | cytosol | 3.7.1.14 | ECP03052603_RS02155 | -
Melilotate 3-monooxygenase | H+ + Melilotate + NADH + O2 => 3-(2,3-Dihydroxyphenyl)propanoate + H2O + NAD+ | cytosol | 1.14.13.4 | ECP03052603_RS02145 | -
Phenylacetate Coenzyme A Ligase | ATP + CoA + phenylacetate => AMP + phenylacetyl-CoA(4-) + Diphosphate | cytosol | 6.2.1.30 | - | -
predicted multicomponent oxygenase/reductase subunit for phenylacetic acid degradation | H2O + O2 + phenylacetyl-CoA(4-) => cis-dihydrodiol derivative of phenylacetyl-CoA | cytosol | 1.14.13.149 | - | -
Beta-ketoadipyl-CoA thiolase | CoA + cis-dihydrodiol derivative of phenylacetyl-CoA + H2O => Acetyl-CoA + 3-hydroxyadipyl-CoA | cytosol | 2.3.1.16 | - | -
Phenylpropanoate Dioxygenase | H+ + NADH + O2 + Phenylpropanoate => cis-3-(3-carboxyethyl)-3,5-cyclohexadiene-1,2-diol + NAD+ | cytosol | 1.14.12.19 | ECP03052603_RS13960 or ECP03052603_RS13965 or (ECP03052603_RS13970 and ECP03052603_RS13980) | -
2,3-dihydroxyphenylpropionate dehydrogenase | cis-3-(3-carboxyethyl)-3,5-cyclohexadiene-1,2-diol + NAD+ => 3-(2,3-Dihydroxyphenyl)propanoate + H+ + NADH | cytosol | 1.3.1.87 | ECP03052603_RS13975 | -